Flavonoid, isoflavonoid, and polyphenol metabolism in Helicobacter pylori Hp H 9
Subsystem of AGORA2 Helicobacter pylori Hp H 9, a genome-scale metabolic model of Helicobacter pylori Hp H 9, version 2.01. It holds 13 reactions and 8 genes.
Reactions are grouped by the subsystem they have in other AGORA2 strains.

1. Gamma-Coniceine reductase (GCNCNR)
   gamma-Coniceine + NADPH <-> Coniine + NADP+  (cytoplasm)
   Genes: WP_001169328.1

2. hydroxycinnamoyl-CoA:anthocyanidin 3,5-diglucoside 5-O-glucoside-6-O-hydroxycinnamoyltransferase (HCCOAHCLT)
   Caffeoyl-CoA + Pelargonidin 3,5-di-beta-D-glucoside <-> CoA + H+ + Pelargonidin 3-glucoside 5-caffeoylglucoside  (cytoplasm)
   Genes: AYS65_RS03215

3. hydroxycinnamoyl-CoA:anthocyanidin 3,5-diglucoside 5-O-glucoside-6-O-hydroxycinnamoyltransferase (HCCOAHCMLT)
   Caffeoyl-CoA + Delphinidin 3,5-diglucoside <-> CoA + Delphinidin 3-glucoside 5-caffoyl-glucoside + H+  (cytoplasm)
   Genes: AYS65_RS03215

4. hydroxycinnamoyl-CoA:anthocyanidin 3,5-diglucoside 5-O-glucoside-6-O-hydroxycinnamoyltransferase (HCCOAHCT)
   4-coumaroyl-CoA(4-) + Pelargonidin 3,5-di-beta-D-glucoside <-> Pelargonidin 3-O-beta-D-glucoside 5-O-(6-coumaroyl-beta-D-glucoside) + CoA  (cytoplasm)
   Genes: AYS65_RS03215

5. hydroxycinnamoyl-CoA:anthocyanidin 3,5-diglucoside 5-O-glucoside-6-O-hydroxycinnamoyltransferase (HCLCOAHCT)
   4-coumaroyl-CoA(4-) + Delphinidin 3,5-diglucoside <-> Delphinidin 3-O-beta-D-glucoside 5-O-(6-coumaroyl-beta-D-glucoside) + CoA  (cytoplasm)
   Genes: AYS65_RS03215

6. hydroxycinnamoyl-CoA:anthocyanidin 3,5-diglucoside 5-O-glucoside-6-O-hydroxycinnamoyltransferase (HCMLCOAHCLT)
   Caffeoyl-CoA + Cyanin <-> Cyanidin 3-glucoside 5-caffeoylglucoside + CoA + H+  (cytoplasm)
   Genes: AYS65_RS03215

7. hydroxycinnamoyl-CoA:anthocyanidin 3,5-diglucoside 5-O-glucoside-6-O-hydroxycinnamoyltransferase (HCMLCOAHCT)
   4-coumaroyl-CoA(4-) + Cyanin <-> Cyanidin 3-O-beta-D-glucoside 5-O-(6-coumaroyl-beta-D-glucoside) + CoA  (cytoplasm)
   Genes: AYS65_RS03215

8. Malonyl-CoA:anthranilate N-malonyltransferase (MCOAMT)
   anthranilate + Malonyl-CoA <-> CoA + N-Malonylanthranilate  (cytoplasm)
   Genes: AYS65_RS02950

9. S-adenosyl-L-methionine:16-methoxy-2,3-dihydro-3-hydroxytabersonine N-methyltransferase (MDHHTMT)
   16-Methoxy-2,3-dihydro-3-hydroxytabersonine + S-Adenosyl-L-methionine <-> S-Adenosyl-L-homocysteine + Deacetoxyvindoline + H+  (cytoplasm)
   Genes: AYS65_RS01865 or WP_000062692.1

10. S-Adenosyl-L-methionine:5,7,4-trihydroxyflavone 4-O-methyltransferase (SMTHFMT)
   S-Adenosyl-L-methionine + Apigenin <-> Acacetin + S-Adenosyl-L-homocysteine + H+  (cytoplasm)
   Genes: AYS65_RS03750

11. (R)-mandelate:NAD+ 2-oxidoreductase (MNDLTOR)
   NAD+ + (R)-Mandelate <-> Benzoylformate + H+ + NADH  (cytoplasm)
   Genes: AYS65_RS05630 or WP_000860941.1

12. (R)-(+)-Citronellal:NAD+ Oxidoreductase (RCTRNLOR)
   H2O + NAD+ + (R)-(+)-Citronellal <-> Citronellate + 2 H+ + NADH  (cytoplasm)
   Genes: AYS65_RS05630 or WP_000860941.1

13. (S)-(-)-Citronellal:NAD+ Oxidoreductase (SCTRNLOR)
   H2O + NAD+ + (S)-3,7-Dimethyloct-6-enal <-> Citronellate + 2 H+ + NADH  (cytoplasm)
   Genes: AYS65_RS05630 or WP_000860941.1